Pathway: Riboflavin metabolism - Chlamydia trachomatis D/UW-3/CX
KEGG pathway ctr00740
Organism: Chlamydia trachomatis D/UW-3/CX (Prokaryotes > Bacteria > Chlamydiota > Chlamydia)
Genes are placed on KEGG's reference pathway by orthology. The organism may not use every step.
Class: Metabolism > Metabolism of cofactors and vitamins

[Riboflavin biosynthesis, plants and bacteria, GTP => riboflavin/FMN/FAD (module M00125, partly present)]
1. GTP => 2,5-Diamino-6-(5-phospho-D-ribosylamino)pyrimidin-4(3H)-one. GTP + 4 H2O <=> Formate + 2,5-Diamino-6-(5-phospho-D-ribosylamino)pyrimidin-4(3H)-one + 2 Orthophosphate (R00425, EC 3.5.4.25). Catalysed by 3,4-dihydroxy 2-butanone 4-phosphate synthase / GTP cyclohydrolase II: ribA_ribB (CT_731).
2. 2,5-Diamino-6-(5-phospho-D-ribosylamino)pyrimidin-4(3H)-one => 5-Amino-6-(5'-phosphoribosylamino)uracil. 2,5-Diamino-6-(5-phospho-D-ribosylamino)pyrimidin-4(3H)-one + H2O <=> 5-Amino-6-(5'-phosphoribosylamino)uracil + Ammonia (R03459, EC 3.5.4.26). Catalysed by diaminohydroxyphosphoribosylaminopyrimidine deaminase / 5-amino-6-(5-phosphoribosylamino)uracil reductase: ribD (CT_730).
3. 5-Amino-6-(5'-phosphoribosylamino)uracil => 5-Amino-6-(5'-phospho-D-ribitylamino)uracil. 5-Amino-6-(5'-phospho-D-ribitylamino)uracil + NADP+ <=> 5-Amino-6-(5'-phosphoribosylamino)uracil + NADPH + H+ (R03458, EC 1.1.1.193). Catalysed by diaminohydroxyphosphoribosylaminopyrimidine deaminase / 5-amino-6-(5-phosphoribosylamino)uracil reductase: ribD.
4. 5-Amino-6-(5'-phospho-D-ribitylamino)uracil => 5-Amino-6-(1-D-ribitylamino)uracil. Reaction R07280. No gene is listed for this step.
5. New starting compound: D-Ribulose 5-phosphate => L-3,4-Dihydroxybutan-2-one 4-phosphate. D-Ribulose 5-phosphate <=> L-3,4-Dihydroxybutan-2-one 4-phosphate + Formate (R07281, EC 4.1.99.12). Catalysed by 3,4-dihydroxy 2-butanone 4-phosphate synthase / GTP cyclohydrolase II: ribA_ribB.
6. 5-Amino-6-(1-D-ribitylamino)uracil + L-3,4-Dihydroxybutan-2-one 4-phosphate => 6,7-Dimethyl-8-(D-ribityl)lumazine. 5-Amino-6-(1-D-ribitylamino)uracil + L-3,4-Dihydroxybutan-2-one 4-phosphate <=> 6,7-Dimethyl-8-(D-ribityl)lumazine + 2 H2O + Orthophosphate (R04457, EC 2.5.1.78). Catalysed by 6,7-dimethyl-8-ribityllumazine synthase: ribE (CT_732).
7. 6,7-Dimethyl-8-(D-ribityl)lumazine => Riboflavin. 2 6,7-Dimethyl-8-(D-ribityl)lumazine <=> Riboflavin + 5-Amino-6-(1-D-ribitylamino)uracil (R00066, EC 2.5.1.9). Catalysed by riboflavin synthase: ribC (CT_405).
8. Riboflavin => FMN. ATP + Riboflavin <=> ADP + FMN (R00549, EC 2.7.1.26). Catalysed by riboflavin kinase / FMN adenylyltransferase: ribF (CT_093).
9. FMN => FAD. ATP + FMN <=> Diphosphate + FAD (R00161, EC 2.7.7.2). Catalysed by riboflavin kinase / FMN adenylyltransferase: ribF.

[Further reactions]
* Dimethylallyl phosphate + Reduced FMN => Prenylated FMNH2. Dimethylallyl phosphate + Reduced FMN <=> Prenylated FMNH2 + Orthophosphate (R11225, EC 2.5.1.129). Catalysed by flavin prenyltransferase: ubiX (CT_220).
